A KEGG organism pathway
Organism: Gordonia sp. PS3 (Prokaryotes > Bacteria > Actinomycetota > Gordonia)
Derived from the reference map by orthology, which does not show that the pathway is active here.
Only part of this genome's gene assignments is listed here.

Reactions:
  Formaldehyde => Formate. 2 Formaldehyde + H2O <=> Formate + Methanol (R00614, EC 1.2.98.1). Catalysed by formaldehyde dismutase / methanol dehydrogenase: mdo (ACE11G_11615).
  Chloroacetaldehyde => Chloroacetic acid. Chloroacetaldehyde + NAD+ + H2O <=> Chloroacetic acid + NADH + H+ (R05286, EC 1.2.1.3). Catalysed by aldehyde dehydrogenase (NAD+): ACE11G_14665, ACE11G_15430.
  Chloroacetic acid => Glycolate. Chloroacetic acid + H2O <=> Glycolate + Hydrochloric acid (R05287, EC 3.8.1.2). Catalysed by 2-haloacid dehalogenase: ACE11G_11750.
  trans-3-Chloro-2-propene-1-ol => trans-3-Chloroallyl aldehyde. trans-3-Chloro-2-propene-1-ol + NAD+ <=> trans-3-Chloroallyl aldehyde + NADH + H+ (R05233, EC 1.1.1.1). Catalysed by S-(hydroxymethyl)glutathione dehydrogenase / alcohol dehydrogenase: ACE11G_06455; alcohol dehydrogenase, propanol-preferring: ACE11G_01620.
  trans-3-Chloroallyl aldehyde => trans-3-Chloroacrylic acid. trans-3-Chloroallyl aldehyde + H2O <=> trans-3-Chloroacrylic acid + 2 H+ (R05237, EC 1.2.1.3). Catalysed by aldehyde dehydrogenase (NAD+): ACE11G_14665, ACE11G_15430.
  cis-3-Chloro-2-propene-1-ol => cis-3-Chloroallyl aldehyde. cis-3-Chloro-2-propene-1-ol + NAD+ <=> cis-3-Chloroallyl aldehyde + NADH + H+ (R05234, EC 1.1.1.1). Catalysed by S-(hydroxymethyl)glutathione dehydrogenase / alcohol dehydrogenase: ACE11G_06455; alcohol dehydrogenase, propanol-preferring: ACE11G_01620.
  cis-3-Chloroallyl aldehyde => cis-3-Chloroacrylic acid. cis-3-Chloroallyl aldehyde + H2O <=> cis-3-Chloroacrylic acid + 2 H+ (R05238, EC 1.2.1.3). Catalysed by aldehyde dehydrogenase (NAD+): ACE11G_14665, ACE11G_15430.

This pathway is Chloroalkane and chloroalkene degradation - Gordonia sp. PS3.
KEGG pathway gop00625
Class: Metabolism > Xenobiotics biodegradation and metabolism
